P1_A7 (Mvgnu/glyclact): Valine, leucine, and isoleucine metabolism
Organism: an organism or community that the file does not name
18 reactions and 28 genes.
The model file names no subsystems; reactions are grouped by the subsystem or pathway that their identifiers have in BiGG, VMH, KEGG or MetaCyc, so a group may be only a fragment of its pathway.

1. L 3 aminoisobutyrate transaminase
   L-Alanine + (S)-Methylmalonate semialdehyde <=> L-3-Amino-isobutanoate + Pyruvate  (cytosol)
   Genes: KGOJKEHJ_03025

2. 2-aceto-2-hydroxybutanoate synthase, EC 2.2.1.6
   2-Oxobutanoate + H+ + Pyruvate => (S)-2-Aceto-2-hydroxybutanoate + CO2  (cytosol)
   Genes: KGOJKEHJ_01877 or KGOJKEHJ_03375 or KGOJKEHJ_04739 or KGOJKEHJ_04820 or (KGOJKEHJ_03865 and KGOJKEHJ_03866) or (KGOJKEHJ_03882 and KGOJKEHJ_03883)

3. Ketol-acid reductoisomerase (2-Acetolactate), EC 1.1.1.86
   (S)-2-Aceto-2-hydroxybutanoate + H+ + NADPH <=> (R)-2,3-Dihydroxy-3-methylpentanoate + NADP+  (cytosol)
   Genes: KGOJKEHJ_04827

4. Dihydroxy-acid dehydratase (2,3-dihydroxy-3-methylpentanoate), EC 4.2.1.9
   (R)-2,3-Dihydroxy-3-methylpentanoate => (S)-3-Methyl-2-oxopentanoate + H2O  (cytosol)
   Genes: KGOJKEHJ_04823

5. Isoleucine transaminase, EC 2.6.1.42
   2-Oxoglutarate + L-Isoleucine <=> (S)-3-Methyl-2-oxopentanoate + L-Glutamate  (cytosol)
   Genes: KGOJKEHJ_04822

6. Leucine transaminase (irreversible), EC 2.6.1.42, 2.6.1.6, 2.6.1.67
   4-Methyl-2-oxopentanoate + L-Glutamate => 2-Oxoglutarate + L-Leucine  (cytosol)
   Genes: KGOJKEHJ_00677 or KGOJKEHJ_01488 or KGOJKEHJ_04822

7. Valine transaminase, EC 2.6.1.42, 2.6.1.6
   2-Oxoglutarate + L-Valine <=> 3-Methyl-2-oxobutanoate + L-Glutamate  (cytosol)
   Genes: KGOJKEHJ_04822

8. 2-isopropylmalate synthase, EC 2.3.3.13
   3-Methyl-2-oxobutanoate + Acetyl-CoA + H2O => 3-Carboxy-3-hydroxy-4-methylpentanoate + CoA + H+  (cytosol)
   Genes: KGOJKEHJ_01159 or KGOJKEHJ_03870

9. 2-isopropylmalate hydratase, EC 4.2.1.33
   2-Isopropylmaleate + H2O <=> 3-Carboxy-3-hydroxy-4-methylpentanoate  (cytosol)
   Genes: KGOJKEHJ_03872 and KGOJKEHJ_03873

10. Valine-pyruvate aminotransferase, EC 2.6.1.66
   3-Methyl-2-oxobutanoate + L-Alanine <=> Pyruvate + L-Valine  (cytosol)
   Genes: KGOJKEHJ_03429 or KGOJKEHJ_03560

11. Acetolactate synthase, EC 2.2.1.6
   H+ + 2 Pyruvate => (S)-2-Acetolactate + CO2  (cytosol)
   Genes: KGOJKEHJ_01877 or KGOJKEHJ_03375 or KGOJKEHJ_04739 or KGOJKEHJ_04820 or (KGOJKEHJ_03865 and KGOJKEHJ_03866) or (KGOJKEHJ_03882 and KGOJKEHJ_03883) or (KGOJKEHJ_04820 and KGOJKEHJ_04821)

12. Ketol-acid reductoisomerase (2,3-dihydroxy-3-methylbutanoate), EC 1.1.1.383, 1.1.1.86
   (R)-2,3-Dihydroxy-3-methylbutanoate + NADP+ <=> (S)-2-Acetolactate + H+ + NADPH  (cytosol)
   Genes: KGOJKEHJ_04827

13. Dihydroxy-acid dehydratase (2,3-dihydroxy-3-methylbutanoate), EC 4.2.1.9
   (R)-2,3-Dihydroxy-3-methylbutanoate => 3-Methyl-2-oxobutanoate + H2O  (cytosol)
   Genes: KGOJKEHJ_04823

14. 3-isopropylmalate dehydrogenase, EC 1.1.1.85
   3-Carboxy-2-hydroxy-4-methylpentanoate + NAD+ => 3-Carboxy-4-methyl-2-oxopentanoate + H+ + NADH  (cytosol)
   Genes: KGOJKEHJ_03871

15. 2-Oxo-4-methyl-3-carboxypentanoate decarboxylation, EC 1.1.1.85
   3-Carboxy-4-methyl-2-oxopentanoate + H+ => 4-Methyl-2-oxopentanoate + CO2  (cytosol)
   Genes: KGOJKEHJ_03871 (can also be spontaneous)

16. 3-isopropylmalate dehydratase, EC 4.2.1.33
   3-Carboxy-2-hydroxy-4-methylpentanoate <=> 2-Isopropylmaleate + H2O  (cytosol)
   Genes: KGOJKEHJ_03872 and KGOJKEHJ_03873

17. L-threonine deaminase, EC 4.3.1.19
   L-Threonine => 2-Oxobutanoate + Ammonium  (cytosol)
   Genes: KGOJKEHJ_00416 or KGOJKEHJ_00910 or KGOJKEHJ_00919 or KGOJKEHJ_01301 or KGOJKEHJ_03554 or KGOJKEHJ_04824

18. Isoleucine biosynthesi step i
   2-Oxobutanoate + Hydroxy ethyl Thiamin diphosphate => (S)-2-Aceto-2-hydroxybutanoate + Thiamine diphosphate  (cytosol)
   Genes: (KGOJKEHJ_03865 and KGOJKEHJ_03866) or (KGOJKEHJ_03882 and KGOJKEHJ_03883) or (KGOJKEHJ_04820 and KGOJKEHJ_04821)